Pinene, camphor and geraniol degradation - Shewanella sp. MR-4
KEGG pathway she00907
Organism: Shewanella sp. MR-4 (Prokaryotes > Bacteria > other Gammaproteobacteria > Shewanella)
Derived from the reference map by orthology, which does not show that the pathway is active here.
Class: Metabolism > Metabolism of terpenoids and polyketides

## Reactions
* 3-Hydroxy-3-(4-methylpent-3-en-1-yl)glutaryl-CoA => 7-Methyl-3-oxo-6-octenoyl-CoA. 3-Hydroxy-3-(4-methylpent-3-en-1-yl)glutaryl-CoA <=> 7-Methyl-3-oxo-6-octenoyl-CoA + Acetate (R08090, EC 4.1.3.4). Catalysed by hydroxymethylglutaryl-CoA lyase: Shewmr4_2326.
* 7-Methyl-3-oxo-6-octenoyl-CoA => 5-Methylhex-4-enoyl-CoA. 7-Methyl-3-oxo-6-octenoyl-CoA + CoA <=> 5-Methylhex-4-enoyl-CoA + Acetyl-CoA (R08091, EC 2.3.1.16). Catalysed by acetyl-CoA acyltransferase: Shewmr4_1407, Shewmr4_0017.
* (2E)-5-Methylhexa-2,4-dienoyl-CoA => 3-Hydroxy-5-methylhex-4-enoyl-CoA. (2E)-5-Methylhexa-2,4-dienoyl-CoA + H2O <=> 3-Hydroxy-5-methylhex-4-enoyl-CoA (R08093, EC 4.2.1.17). Catalysed by 3-hydroxyacyl-CoA dehydrogenase / enoyl-CoA hydratase / 3-hydroxybutyryl-CoA epimerase: Shewmr4_1408; 3-hydroxyacyl-CoA dehydrogenase / enoyl-CoA hydratase / 3-hydroxybutyryl-CoA epimerase / enoyl-CoA isomerase: Shewmr4_0018.
* 3-Hydroxy-5-methylhex-4-enoyl-CoA => 5-Methyl-3-oxo-4-hexenoyl-CoA. 3-Hydroxy-5-methylhex-4-enoyl-CoA + NAD+ <=> 5-Methyl-3-oxo-4-hexenoyl-CoA + NADH + H+ (R08094, EC 1.1.1.35). Catalysed by 3-hydroxyacyl-CoA dehydrogenase / enoyl-CoA hydratase / 3-hydroxybutyryl-CoA epimerase: Shewmr4_1408; 3-hydroxyacyl-CoA dehydrogenase / enoyl-CoA hydratase / 3-hydroxybutyryl-CoA epimerase / enoyl-CoA isomerase: Shewmr4_0018.
* 5-Methyl-3-oxo-4-hexenoyl-CoA => 3-Methylcrotonyl-CoA. 5-Methyl-3-oxo-4-hexenoyl-CoA + CoA <=> 3-Methylcrotonyl-CoA + Acetyl-CoA (R08095, EC 2.3.1.16). Catalysed by acetyl-CoA acyltransferase: Shewmr4_1407, Shewmr4_0017.
* cis-2-Methyl-5-isopropylhexa-2,5-dienoyl-CoA => 3-Hydroxy-2,6-dimethyl-5-methylene-heptanoyl-CoA. cis-2-Methyl-5-isopropylhexa-2,5-dienoyl-CoA + H2O <=> 3-Hydroxy-2,6-dimethyl-5-methylene-heptanoyl-CoA (R06411, EC 4.2.1.17). Catalysed by 3-hydroxyacyl-CoA dehydrogenase / enoyl-CoA hydratase / 3-hydroxybutyryl-CoA epimerase: Shewmr4_1408; 3-hydroxyacyl-CoA dehydrogenase / enoyl-CoA hydratase / 3-hydroxybutyryl-CoA epimerase / enoyl-CoA isomerase: Shewmr4_0018.
* trans-2-Methyl-5-isopropylhexa-2,5-dienoyl-CoA => 3-Hydroxy-2,6-dimethyl-5-methylene-heptanoyl-CoA. trans-2-Methyl-5-isopropylhexa-2,5-dienoyl-CoA + H2O <=> 3-Hydroxy-2,6-dimethyl-5-methylene-heptanoyl-CoA (R06412, EC 4.2.1.17). Catalysed by 3-hydroxyacyl-CoA dehydrogenase / enoyl-CoA hydratase / 3-hydroxybutyryl-CoA epimerase: Shewmr4_1408; 3-hydroxyacyl-CoA dehydrogenase / enoyl-CoA hydratase / 3-hydroxybutyryl-CoA epimerase / enoyl-CoA isomerase: Shewmr4_0018.
